Cardiolipin Biosynthesis CL(18:2(9Z,12Z)/20:5(5Z,8Z,11Z,14Z,17Z)/20:2(11Z,14Z)/20:3(11Z,14Z,17Z)) (SMP0658466)

Organism: Rattus norvegicus
Category: Metabolite Pathway / Metabolic

Summary
Cardiolipin (CL) is an important component of the inner mitochondrial membrane where it constitutes about 20% of the total lipid composition. It is essential for the optimal function of numerous enzymes that are involved in mitochondrial energy metabolism (Wikipedia). Cardiolipin biosynthesis occurs mainly in the mitochondria, but there also exists an alternative synthesis route for CDP-diacylglycerol that takes place in the endoplasmic reticulum. This second route may supplement this pathway. All membrane-localized enzymes are coloured dark green in the image. First, dihydroxyacetone phosphate (or glycerone phosphate) from glycolysis is used by the cytosolic enzyme glycerol-3-phosphate dehydrogenase [NAD(+)] to synthesize sn-glycerol 3-phosphate. Second, the mitochondrial outer membrane enzyme glycerol-3-phosphate acyltransferase esterifies an acyl-group to the sn-1 position of sn-glycerol 3-phosphate to form 1-acyl-sn-glycerol 3-phosphate (lysophosphatidic acid or LPA). Third, the enzyme 1-acyl-sn-glycerol-3-phosphate acyltransferase converts LPA into phosphatidic acid (PA or 1,2-diacyl-sn-glycerol 3-phosphate) by esterifying an acyl-group to the sn-2 position of the glycerol backbone. PA is then transferred to the inner mitochondrial membrane to continue cardiolipin synthesis. Fourth, magnesium-dependent phosphatidate cytidylyltransferase catalyzes the conversion of PA into CDP-diacylglycerol. Fifth, CDP-diacylglycerol--glycerol-3-phosphate 3-phosphatidyltransferase synthesizes phosphatidylglycerophosphate (PGP). Sixth, phosphatidylglycerophosphatase and protein-tyrosine phosphatase dephosphorylates PGP to form phosphatidylglycerol (PG). Last, cardiolipin synthase catalyzes the synthesis of cardiolipin by transferring a phosphatidyl group from a second CDP-diacylglycerol to PG. It requires a divalent metal cation cofactor.

References
PMID 15057822, PMID 22673903, PMID 15489334, PMID 15632090